Phenylalanine metabolism in an organism or community that the file does not name
Subsystem of iCTH728 (maranasgroup/iCTH669), a genome-scale metabolic model of an organism or community that the file does not name. It holds 5 reactions and 4 genes.
The model file names no subsystems; reactions are grouped by the subsystem or pathway that their identifiers have in BiGG, VMH, KEGG or MetaCyc, so a group may be only a fragment of its pathway.

1. N-Benzoylglycine amidohydrolase (NBAH), EC 3.5.1.32
   Benzoate_c + Glycine_c → Hippurate_c + H2O_c  (cytosol)
   Genes: CLO1313_RS13875_CDS_1 [CLO1313_RS13875]

2. (3S)-3-hydroxyacyl-CoA hydro-lyase (HADCPCOAHL), EC 4.2.1.17
   5-Carboxy-2-pentenoyl-CoA + H2O_c ⇌ 3S 3 Hydroxyadipyl CoA c + H plus c  (cytosol)
   Genes: CLO1313_RS11745_CDS_1 [CLO1313_RS11745]

3. S-Adenosyl-L-methionine:caffeoyl-CoA 3-O-methyltransferase (SALCCM), EC 2.1.1.104
   S Adenosyl L methionine c + Caffeoyl CoA c ⇌ S Adenosyl homocysteine c + Feruloyl CoA c + H plus c  (cytosol)
   Genes: CLO1313_RS06135_CDS_1 [CLO1313_RS06135]

4. phenylpropanoate:NAD+ delta2-oxidoreductase (PPROR), EC 1.3.1.31
   E Cinnamate c + H plus c + NADH_c ⇌ NAD_c + Phenylpropanoate_c  (cytosol)
   Genes: CLO1313_RS02780_CDS_1 [CLO1313_RS02780]

5. L-phenylalanine ammonia-lyase (trans-cinnamate-forming) (PAL), EC 4.3.1.24, 4.3.1.25
   L Phenylalanine c → E Cinnamate c + NH3_c  (cytosol)